A KEGG organism pathway
Organism: Rickettsia conorii subsp. heilongjiangensis (Prokaryotes > Bacteria > Alphaproteobacteria > Rickettsia)
Genes are placed on KEGG's reference pathway by orthology. The organism may not use every step.
Only part of this genome's gene assignments is listed here.

[Reactions]
- Phenol => 4-Hydroxybenzoate. 4-Hydroxybenzoate <=> Phenol + CO2 (R01238, EC 4.1.1.61). Catalysed by flavin prenyltransferase: Rh054_04400.

Name of this pathway: Degradation of aromatic compounds - Rickettsia conorii subsp. heilongjiangensis
KEGG pathway rhe01220
Class: Pathway map
